SRR22360828_bin.6 (ParkinsonLab/Chicken_microbiome): menaquinol-10 biosynthesis
Organism: an organism or community that the file does not name
3 reactions and 1 gene.

1. rxn04674, EC 2.1.1.163
   S-Adenosyl-L-methionine + Demethylphylloquinone → H+ + S-Adenosyl-homocysteine + Vitamin K1  (cytosol)
   Genes: k141_17382_482_1168

2. S-adenosylmethione:2-demthylmenaquinole methyltransferase (menaquinone 8), EC 2.1.1.163
   S-Adenosyl-L-methionine + 2-Demethylmenaquinol 8 → H+ + S-Adenosyl-homocysteine + Menaquinol 8  (cytosol)
   Genes: k141_17382_482_1168

3. RXN-9220, EC 2.1.1.163
   S-Adenosyl-L-methionine + 2-[(2E,6E,10E,14E,18E)-3,7,11,15,19,23-hexamethyltetracosa-2,6,10,14,18,22-hexaen-1-yl]naphthalene-1,4-diol → H+ + S-Adenosyl-homocysteine + Menaquinol6  (cytosol)
   Genes: k141_17382_482_1168